Model Exported from COBRA Toolbox (emilpaulitz/PCM): MetaCyc:glycolysis IV
Organism: an organism or community that the file does not name
9 reactions and 16 genes.

- 2-Phosphoglycerate ⇌ H2O, water + Phosphoenolpyruvate in the chloroplast. 2-phospho-D-glycerate hydro-lyase (phosphoenolpyruvate-forming) (EC 4.2.1.11), encoded by ATBay_0_1G66680.
- H2O, water + NADP+ + Glyceraldehyde 3-phosphate → NADPH + 2 H+, proton + 3-Phosphoglycerate in the chloroplast. D-glyceraldehyde 3-phosphate:NADP+ oxidoreductase (EC 1.2.1.9, 1.2.1.90), no gene assigned. Imported from aragem model, gpr from Uniprot
- Adenosine 5-triphosphate + H+, proton + D-Fructose 6-phosphate → Adenosine 5-diphosphate + Fructose 1,6-bisphosphate in the chloroplast. ATP:D-fructose-6-phosphate 1-phosphotransferase (EC 2.7.1.11), encoded by ATBay_0_2G22310 or ATBay_0_5G60220.
- Adenosine 5-triphosphate + 3-Phosphoglycerate ⇌ Adenosine 5-diphosphate + 3-Phospho-D-glyceroyl phosphate in the chloroplast. ATP:3-phospho-D-glycerate 1-phosphotransferase (EC 2.7.2.3), encoded by ATBay_0_1G51670 or ATBay_0_3G21650.
- Adenosine 5-diphosphate + Phosphoenolpyruvate + H+, proton → Adenosine 5-triphosphate + Pyruvate in the chloroplast. Pyr kinase (EC 2.7.1.40), encoded by (ATBay_0_1G39170 and ATBay_0_3G32240) or (ATBay_0_3G32240 and ATBay_0_5G51600).
- NAD+ + Orthophosphate + Glyceraldehyde 3-phosphate ⇌ NADH + H+, proton + 3-Phospho-D-glyceroyl phosphate in the chloroplast. D-glyceraldehyde-3-phosphate:NAD+ oxidoreductase (phosphorylating) (EC 1.2.1.12, 1.2.1.59), encoded by ATBay_0_1G25230 or ATBay_0_1G71840.
- Fructose 1,6-bisphosphate ⇌ 4 H+, proton + glycerone phosphate + Glyceraldehyde 3-phosphate in the chloroplast. D-fructose-1,6-bisphosphate D-glyceraldehyde-3-phosphate-lyase (glycerone-phosphate-forming) (EC 4.1.2.13), encoded by ATBay_0_2G10100 or ATBay_0_2G21300 or ATBay_0_4G45940.
- Glyceraldehyde 3-phosphate ⇌ glycerone phosphate in the chloroplast. D-glyceraldehyde-3-phosphate aldose-ketose-isomerase (EC 5.3.1.1), encoded by ATBay_0_2G21140.
- 2-Phosphoglycerate ⇌ 3-Phosphoglycerate in the chloroplast. D-phosphoglycerate 2,3-phosphomutase (EC 5.4.2.11, 5.4.2.12), encoded by ATBay_0_1G30770 or ATBay_0_1G70410.